One subsystem of AGORA2 Escherichia coli 2846750, a genome-scale metabolic model of Escherichia coli 2846750, version 2.01: 35 reactions and 40 genes.

- 2-Aryl-2-methylmalonate + proton <=> 2-Arylpropionate + Carbon dioxide in the cytosol. 2-Aryl-2-methylmalonate carboxy-lyase, encoded by EC2846750_RS12650 or WP_001283490.1.
- Aldophosphamide + proton + Nicotinamide adenine dinucleotide - reduced <=> Alcophosphamide + Nicotinamide adenine dinucleotide in the cytosol. alcophosphamide:NAD+ oxidoreductase, encoded by EC2846750_RS06100 or EC2846750_RS23625 or WP_000737356.1 or WP_032268006.1 or EC2846750_RS07120 or EC2846750_RS19455.
- Water + Nicotinamide adenine dinucleotide + o-Formylbenzoic acid <=> 2 proton + Nicotinamide adenine dinucleotide - reduced + Phthalate in the cytosol. 2-carboxybenzaldehyde dehydrogenase, encoded by EC2846750_RS18610 or WP_000799956.1.
- Cyclohexylamine + Water + O2 => Cyclohexanone + Hydrogen peroxide + Ammonium in the cytosol. Cyclohexylamine:oxygen oxidoreductase (deaminating), encoded by EC2846750_RS13800 or WP_001094462.1.
- (1-Hydroxycyclohexan-1-yl)acetyl-CoA <=> Acetyl-CoA + Cyclohexanone + proton in the cytosol. (1-Hydroxycyclohexan-1-yl)acetyl-CoA cyclohexanone-lyase, encoded by WP_024171753.1 or EC2846750_RS01825 or WP_001430006.1 or EC2846750_RS26230.
- Water + 2,5-Pyrroledione <=> proton + Maleamate in the cytosol. cyclic-imide amidohydrolase (decyclicizing), encoded by WP_001705371.1.
- cis-3-Chloro-2-propene-1-ol + Nicotinamide adenine dinucleotide <=> cis-3-Chloroallyl aldehyde + proton + Nicotinamide adenine dinucleotide - reduced in the cytosol. cis-3-Chloro-2-propene-1-ol:NAD+ oxidoreductase, encoded by EC2846750_RS06100 or WP_000737356.1 or EC2846750_RS23625 or WP_032268006.1 or EC2846750_RS19455 or EC2846750_RS07120.
- Cephalosporin C + Water <=> Acetate + Deacetylcephalosporin C + proton in the cytosol. Cephalosporin-C acetylhdrolase, encoded by WP_001300821.1.
- 3,4-Dichloroaniline + Malonyl-CoA <=> N-(3,4-Dichlorophenyl)-malonamate + Coenzyme A in the cytosol. Malonyl-CoA:3,4-dichloroaniline N-malonyltransferase, encoded by WP_001643408.1 or EC2846750_RS07045.
- Dichloromethane + Water <=> 2 Hydrochloric Acid + formaldehyde in the cytosol. Dichloromethane chloride-lyase (chloride-hydrolysing), encoded by WP_000281668.1 or EC2846750_RS20880 or EC2846750_RS16715.
- formaldehyde + Mycothiol + Nicotinamide adenine dinucleotide <=> proton + Nicotinamide adenine dinucleotide - reduced + S-Formylmycothiol in the cytosol. formaldehyde:NAD+ oxidoreductase (mycothiol-formylating), encoded by WP_000799956.1 or EC2846750_RS18610.
- 5,6-Dihydro-5-fluorouracil + Water <=> alpha-Fluoro-beta-ureidopropionic acid + proton in the cytosol. 5,6-dihydro-5-fluorouracil amidohydrolase, encoded by EC2846750_RS23010.
- 5-Deoxy-5-fluorocytidine + Water + proton <=> 5-Deoxy-5-fluorouridine + Ammonium in the cytosol. 5-deoxy-5-fluorocytidine aminohydrolase, encoded by EC2846750_RS02655.
- 5-Fluorodeoxyuridine + ATP <=> 5-Fluorodeoxyuridine monophosphate + ADP in the cytosol. ATP:5-fluorodeoxyuridine 5-phosphotransferase, encoded by WP_001173676.1.
- 5-Fluorouridine + ATP <=> 5-Fluorouridine monophosphate + ADP in the cytosol. ATP:5-fluorouridine 5-phosphotransferase, encoded by WP_000808392.1 or EC2846750_RS14905.
- 5-Fluorouracil + proton + 5-Phospho-alpha-D-ribose 1-diphosphate <=> 5-Fluorouridine monophosphate + Diphosphate in the cytosol. 5-fluorouridine monophosphate:diphosphate phospho-alpha-D-ribosyl-transferase, encoded by EC2846750_RS12265 or WP_000334220.1.
- ATP + Guanidinoethyl methyl phosphate <=> ADP + proton + N-Phosphoguanidinoethyl methyl phosphate in the cytosol. ATP:guanidinoethyyl-methyl-phosphate phosphotransferase, encoded by EC2846750_RS13415 or WP_000529576.1.
- 4-Hydroxybenzoylformate + proton <=> 4-Hydroxybenzaldehyde (iJN746) + Carbon dioxide in the cytosol. 4-Hydroxybenzoylformate carboxy-lyase, encoded by EC2846750_RS09430.
- Chloral Hydrate + proton + Nicotinamide adenine dinucleotide - reduced => Trichloroethanol + Water + Nicotinamide adenine dinucleotide in the cytosol. Trichloroethanol:NAD+ Oxidoreductase (EC 1.1.1.1), encoded by WP_032268006.1 or EC2846750_RS19455 or EC2846750_RS07120 or EC2846750_RS06100 or WP_000737356.1 or EC2846750_RS23625. KEGG R07105.
- 2-Hydroxy-4-hydroxymethyl-benzaldehyde + Water + Nicotinamide adenine dinucleotide <=> 4-Hydroxymethylsalicylate + 2 proton + Nicotinamide adenine dinucleotide - reduced in the cytosol. 4-Hydroxymethylsalicylaldehyde: NAD+ Oxidoreductase, encoded by WP_000799956.1 or EC2846750_RS18610.
- 1-Hydroxy-2-naphthaldehyde + Water + Nicotinamide adenine dinucleotide <=> 1-Hydroxy-2-naphthoate + 2 proton + Nicotinamide adenine dinucleotide - reduced in the cytosol. 1-Hydroxy-2-naphthaldehyde: NAD+ Oxidoreductase, encoded by WP_000799956.1 or EC2846750_RS18610.
- 6-Oxo-2-hydroxycyclohexane-1-carboxyl-CoA + Water <=> 3-Hydroxypimelyl-CoA + proton in the cytosol. 2-hydroxy-6-oxocyclohexane-1-carbonyl-CoA hydrolase (decyclizing), encoded by EC2846750_RS01840 or WP_001465454.1 or EC2846750_RS11430.
- 4-Hydroxy-5-phenyltetrahydro-1,3-oxazin-2-one + Nicotinamide adenine dinucleotide <=> 5-Phenyl-1,3-oxazinane-2,4-dione + proton + Nicotinamide adenine dinucleotide - reduced in the cytosol. 4-hydroxy-5-phenyltetrahydro-1,3-oxazin-2-one:NAD+ oxidoreductase, encoded by WP_032268006.1 or EC2846750_RS07120 or EC2846750_RS19455 or EC2846750_RS06100 or EC2846750_RS23625 or WP_000737356.1.
- 3-Isopropylbut-3-enoyl-CoA + Water <=> 3-Isopropylbut-3-enoic acid + Coenzyme A + 2 proton in the cytosol. 3-Isopropylbut-3-enoyl-CoA thioesterase, encoded by WP_001465454.1 or EC2846750_RS11430 or EC2846750_RS01840.
- 2-Oxocyclohexane-1-carbonyl-CoA + Water <=> 2 proton + Pimeloyl-CoA in the cytosol. 2-Ketocyclohexane-1-carboxyl-CoA Hydrolase, encoded by EC2846750_RS01840 or EC2846750_RS11430 or WP_001465454.1.
- ATP + Deoxy-5-methylcytidylate <=> 5-Methyldeoxycytidine diphosphate + ADP in the cytosol. ATP:5-methyldeoxycytidine-5-phosphate phosphotransferase, encoded by WP_000224573.1.
- Water + 2-Hydroxy-3-methylbenzaldehyde + Nicotinamide adenine dinucleotide <=> 3-Methylsalicylate + 2 proton + Nicotinamide adenine dinucleotide - reduced in the cytosol. 3-Methylsalicylaldehyde: NAD+ Oxidoreductase, encoded by EC2846750_RS18610 or WP_000799956.1.
- 1-Naphthaldehyde + Water + Nicotinamide adenine dinucleotide <=> alpha-Naphthoic acid + 2 proton + Nicotinamide adenine dinucleotide - reduced in the cytosol. 1-Naphthaldehyde: NAD+ Oxidoreductase, encoded by EC2846750_RS18610 or WP_000799956.1.
- 2-Naphthaldehyde + Water + Nicotinamide adenine dinucleotide <=> beta-Naphthoic acid + 2 proton + Nicotinamide adenine dinucleotide - reduced in the cytosol. 2-Naphthaldehyde: NAD+ Oxidoreductase, encoded by EC2846750_RS18610 or WP_000799956.1.
- Water + Penicillin <=> proton + Penicilloic acid in the cytosol. Penicillin hydrolase, encoded by EC2846750_RS23010.
- Water + Penicillin G => Benzylpenicilloic acid + proton in the cytosol. Penicillin G Hydrolase, encoded by EC2846750_RS23010.
- 2-Phenyl-1,3-propanediol monocarbamate + Nicotinamide adenine dinucleotide <=> 3-Carbamoyl-2-phenylpropionaldehyde + proton + Nicotinamide adenine dinucleotide - reduced in the cytosol. 2-phenyl-1,3-propanediol monocarbamate:NAD+ oxidoreductase, encoded by EC2846750_RS19455 or EC2846750_RS07120 or WP_032268006.1 or WP_000737356.1 or EC2846750_RS23625 or EC2846750_RS06100.
- Nicotinamide adenine dinucleotide + trans-3-Chloro-2-propene-1-ol <=> proton + Nicotinamide adenine dinucleotide - reduced + trans-3-Chloroallyl aldehyde in the cytosol. trans-3-Chloro-2-propene-1-ol:NAD+ oxidoreductase, encoded by EC2846750_RS06100 or WP_000737356.1 or EC2846750_RS23625 or WP_032268006.1 or EC2846750_RS19455 or EC2846750_RS07120.
- 6-Thioinosine 5-monophosphate + Water + Nicotinamide adenine dinucleotide <=> 6-Thioxanthine 5-monophosphate + proton + Nicotinamide adenine dinucleotide - reduced in the cytosol. 6-thioinosine 5-monophosphate:NAD+ oxidoreductase, encoded by WP_001299507.1.
- ATP + Viomycin <=> ADP + proton + O-Phosphoviomycin in the cytosol. ATP:viomycin O-phosphotransferase, encoded by WP_000002907.1 or EC2846750_RS22400.

Subsystem: Xenobiotics metabolism